Organism: Caenorhabditis elegans
Category: Metabolic

Summary:
A triglyceride (TG, triacylglycerol, TAG, or triacylglyceride) is an ester derived from glycerol and three fatty acids. Triglycerides are the main constituents of body fat in humans and other animals, as well as vegetable fat (Wikipedia). De novo biosynthesis of triglycerides is also known as the phosphatidic acid pathway. All membrane-localized enzymes are coloured dark green in the image. First, dihydroxyacetone phosphate (or glycerone phosphate) from glycolysis is used by the cytoplasmic enzyme glycerol-3-phosphate dehydrogenase [NAD(+)] to synthesize sn-glycerol 3-phosphate. Second, the mitochondrial outer membrane enzyme glycerol-3-phosphate acyltransferase esterifies an acyl-group to the sn-1 position of sn-glycerol 3-phosphate to form 1-acyl-sn-glycerol 3-phosphate (lysophosphatidic acid or LPA). The next three steps are localized to the endoplasmic reticulum membrane. The enzyme 1-acyl-sn-glycerol-3-phosphate acyltransferase converts LPA into phosphatidic acid (1,2-diacyl-sn-glycerol 3-phosphate) by esterifying an acyl-group to the sn-2 position of the glycerol backbone. Next, phosphatidate phosphatase catalyzes the conversion of phosphatidic acid into diacylglycerol. Last, the enzyme diacylglycerol O-acyltransferase synthesizes triacylglycerol from diacylglycerol and a fatty acyl-CoA.

Proteins:
Probable glycerol-3-phosphate dehydrogenase 2 (gpdh-2, P34517); O-acyltransferase (mboa-2, Q9NCE1); LiPIN (Mammalian lipodystrophy associated) homolog (lpin-1, Q9XXT5); Putative 1-acyl-sn-glycerol-3-phosphate acyltransferase acl-1 (acl-1, Q93841); Probable glycerol-3-phosphate acyltransferase, mitochondrial (acl-6, Q22949)

Metabolites:
Coenzyme A; DG(16:0/20:0/0:0); Dihydroxyacetone phosphate; Eicosanoyl-CoA; Eicosatetraenoyl-CoA; Glycerol 3-phosphate; Hydrogen Ion; LPA(16:0/0:0); NAD; NADH; PA(16:0/20:0); Palmityl-CoA; Phosphate; TG(16:0/20:0/20:4(8Z,11Z,14Z,17Z)); Water

Reactions and transport:
1. NADH + Dihydroxyacetone phosphate + Hydrogen Ion => NAD + Glycerol 3-phosphate; catalysed by Glycerol-3-phosphate dehydrogenase [NAD(+)], cytoplasmic (gpdh-2)
2. Palmityl-CoA + Glycerol 3-phosphate => Coenzyme A + LPA(16:0/0:0); catalysed by Probable glycerol-3-phosphate acyltransferase, mitochondrial (acl-6)
3. Transport: LPA(16:0/0:0) [Mitochondrial Outer Membrane] => LPA(16:0/0:0) [Endoplasmic Reticulum Membrane]
4. Eicosanoyl-CoA + LPA(16:0/0:0) => Coenzyme A + PA(16:0/20:0); catalysed by Putative 1-acyl-sn-glycerol-3-phosphate acyltransferase acl-1 (acl-1)
5. Water + PA(16:0/20:0) => DG(16:0/20:0/0:0) + Phosphate; catalysed by LiPIN (Mammalian lipodystrophy associated) homolog (lpin-1)
6. DG(16:0/20:0/0:0) + Eicosatetraenoyl-CoA => Coenzyme A + TG(16:0/20:0/20:4(8Z,11Z,14Z,17Z)); catalysed by O-acyltransferase (mboa-2)

Linked pathways:
Glycolysis via Dihydroxyacetone phosphate

Pathway: De Novo Triacylglycerol Biosynthesis TG(16:0/20:0/20:4(8Z,11Z,14Z,17Z)) (SMP0085827, PW086846)